One subsystem of 1263013.0 (lanl/friendlyNets), a genome-scale metabolic model of Firmicutes bacterium CAG:240: 51 reactions and 22 genes.
The model file names no subsystems; reactions are grouped by the subsystem or pathway that their identifiers have in BiGG, VMH, KEGG or MetaCyc, so a group may be only a fragment of its pathway.

- ATP + CMP + H+ <=> ADP + CDP in the cytosol. ATP:CMP phosphotransferase (EC 2.7.4.14, 2.7.4.25), encoded by CDB43624.1 or CDB44388.1.
- ATP + CDP => ADP + CTP in the cytosol. ATP:CDP phosphotransferase (EC 2.7.4.6), no gene assigned.
- trdrd + CTP => trdox + H2O + dCTP in the cytosol. 2'-Deoxyuridine 5'-triphosphate:oxydized-thioredoxin 2'-oxidoreductase (EC 1.17.4.2), encoded by CDB43363.1.
- dCTP + Cytidine <=> CMP + H+ + dCDP in the cytosol. dCTP:cytidine 5'-phosphotransferase (EC 2.7.1.48), encoded by CDB44582.1 or CDB43474.1.
- dCMP + ATP + H+ <=> dCDP + ADP in the cytosol. ATP:dCMP phosphotransferase (EC 2.7.4.14, 2.7.4.25), encoded by CDB43624.1 or CDB44388.1.
- Uridine + dCTP <=> H+ + UMP + dCDP in the cytosol. dCTP:uridine 5'-phosphotransferase (EC 2.7.1.48), encoded by CDB44582.1 or CDB43474.1.
- dATP + Uridine <=> UMP + dADP + H+ in the cytosol. dATP:uridine 5'-phosphotransferase (EC 2.7.1.48), encoded by CDB44582.1 or CDB43474.1.
- H2O + UMP => Phosphate + Uridine in the cytosol. Uridine 5'-monophosphate phosphohydrolase (EC 3.1.3.5), encoded by CDB43024.1.
- Uridine + TTP => H+ + UMP + dTDP in the cytosol. dTTP:uridine 5'-phosphotransferase (EC 2.7.1.48), encoded by CDB44582.1 or CDB43474.1.
- dGTP + Uridine <=> H+ + UMP + dGDP in the cytosol. dGTP:uridine 5'-phosphotransferase (EC 2.7.1.48), encoded by CDB44582.1 or CDB43474.1.
- ATP + H+ + UMP <=> ADP + UDP in the cytosol. ATP:UMP phosphotransferase (EC 2.7.4.14, 2.7.4.22, 2.7.4.4), encoded by CDB44084.1.
- Uridine + dUTP <=> H+ + UMP + dUDP in the cytosol. dUTP:uridine 5'-phosphotransferase (EC 2.7.1.48), encoded by CDB44582.1 or CDB43474.1.
- ITP + Uridine <=> H+ + IDP + UMP in the cytosol. ITP:uridine 5'-phosphotransferase (EC 2.7.1.48), encoded by CDB44582.1 or CDB43474.1.
- ITP + Cytidine <=> IDP + CMP + H+ in the cytosol. ITP:cytidine 5'-phosphotransferase (EC 2.7.1.48), encoded by CDB44582.1 or CDB43474.1.
- dUTP + Cytidine <=> dUDP + CMP + H+ in the cytosol. dUTP:cytidine 5'-phosphotransferase (EC 2.7.1.48), encoded by CDB44582.1 or CDB43474.1.
- ATP + H+ + dUMP <=> ADP + dUDP in the cytosol. ATP:dUMP phosphotransferase (EC 2.7.4.4, 2.7.4.9), encoded by CDB43596.1.
- dGTP + Cytidine <=> CMP + H+ + dGDP in the cytosol. dGTP:cytidine 5'-phosphotransferase (EC 2.7.1.48), encoded by CDB44582.1 or CDB43474.1.
- ATP + H+ + dTMP <=> ADP + dTDP in the cytosol. ATP:dTMP phosphotransferase (EC 2.7.4.12, 2.7.4.13, 2.7.4.9), encoded by CDB43596.1.
- ATP + dTDP => ADP + TTP in the cytosol. ATP:dTDP phosphotransferase (EC 2.7.4.6), no gene assigned.
- TTP + Cytidine => CMP + H+ + dTDP in the cytosol. dTTP:cytidine 5'-phosphotransferase (EC 2.7.1.48), encoded by CDB44582.1 or CDB43474.1.
- UTP + Uridine => UDP + H+ + UMP in the cytosol. UTP:uridine 5'-phosphotransferase (EC 2.7.1.48), encoded by CDB44582.1 or CDB43474.1.
- Phosphate + Uridine <=> Uracil + Ribose 1-phosphate in the cytosol. Uridine:phosphate alpha-D-ribosyltransferase (EC 2.4.2.2, 2.4.2.3), encoded by CDB43864.1.
- Uracil + ribose-5-phosphate => Pseudouridine 5'-phosphate + H2O in the cytosol. uracil hydro-lyase (adding D-ribose 5-phosphate;pseudouridine-5'-phosphate-forming) (EC 3.2.-.-, 4.2.1.70), encoded by CDB43510.1 or CDB44775.1.
- Uracil + PRPP => PPi + H+ + UMP in the cytosol. UMP:diphosphate phospho-alpha-D-ribosyltransferase (EC 2.4.2.9), encoded by CDB43838.1 and CDB43218.1.
- Phosphate + Deoxyuridine <=> Uracil + deoxyribose-1-phosphate in the cytosol. deoxyuridine:orthophosphate 2-deoxy-D-ribosyltransferase (EC 2.4.2.1, 2.4.2.23, 2.4.2.3), encoded by CDB43473.1 or CDB43864.1.
- Thymidine + Phosphate <=> Thymine + deoxyribose-1-phosphate in the cytosol. thymidine:phosphate deoxy-alpha-D-ribosyltransferase (EC 2.4.2.2, 2.4.2.4), encoded by CDB43864.1.
- Phosphate + Cytidine <=> Cytosine + Ribose 1-phosphate in the cytosol. Cytidine:orthophosphate alpha-D-ribosyltransferase (EC 2.4.2.2), encoded by CDB43864.1.
- GTP + Uridine => GDP + H+ + UMP in the cytosol. GTP:uridine 5'-phosphotransferase (EC 2.7.1.48), encoded by CDB44582.1 or CDB43474.1.
- ATP + Uridine => ADP + H+ + UMP in the cytosol. ATP:uridine 5'-phosphotransferase (EC 2.7.1.48), encoded by CDB44582.1 or CDB43474.1.
- dATP + Cytidine <=> CMP + H+ + dADP in the cytosol. dATP:cytidine 5'-phosphotransferase (EC 2.7.1.48), encoded by CDB44582.1 or CDB43474.1.
- NADPH + H+ + trdox <=> NADP + trdrd in the cytosol. NADPH:oxidized-thioredoxin oxidoreductase (EC 1.6.4.5, 1.8.1.9), encoded by CDB44323.1 or CDB43364.1.
- UTP + trdrd => H2O + dUTP + trdox in the cytosol. 2'-Deoxyuridine 5'-triphosphate:oxydized-thioredoxin 2'-oxidoreductase (EC 1.17.4.2), encoded by CDB43363.1.
- H2O + dCMP => Deoxycytidine + Phosphate in the cytosol. 2'-Deoxycytidine 5'-monophosphate phosphohydrolase (EC 3.1.3.-, 3.1.3.5), encoded by CDB43024.1.
- H2O + H+ + Deoxycytidine => NH3 + Deoxyuridine in the cytosol. Deoxycytidine aminohydrolase (EC 3.5.4.14, 3.5.4.5), encoded by CDB44176.1.
- Deoxyuridine + ATP => ADP + H+ + dUMP in the cytosol. ATP:deoxyuridine 5'-phosphotransferase (EC 2.7.1.21), encoded by CDB43475.1.
- H2O + dUMP => Phosphate + Deoxyuridine in the cytosol. 2'-Deoxyuridine 5'-monophosphate phosphohydrolase (EC 3.1.3.5), encoded by CDB43024.1.
- 5-10-Methylenetetrahydrofolate + dUMP => dTMP + Dihydrofolate in the cytosol. 5,10-Methylenetetrahydrofolate:dUMP C-methyltransferase (EC 2.1.1.45), encoded by CDB44314.1.
- dTMP + H2O => Phosphate + Thymidine in the cytosol. Thymidylate 5'-phosphohydrolase (EC 3.1.3.35, 3.1.3.5), encoded by CDB43024.1.
- ATP + Thymidine => ADP + H+ + dTMP in the cytosol. ATP:thymidine 5'-phosphotransferase (EC 2.7.1.21), encoded by CDB43475.1.
- H2O + H+ + dCMP => dUMP + NH3 in the cytosol. dCMP aminohydrolase (EC 3.5.4.12), encoded by CDB42966.1.
- 2',3'-Cyclic CMP + H2O => 3'-CMP + H+ in the cytosol. 2',3'-Cyclic CMP 3'-nucleotidohydrolase (EC 3.1.4.16), encoded by CDB43542.1.
- H2O + CMP => Phosphate + Cytidine in the cytosol. Cytidine-5'-monophosphate phosphohydrolase (EC 3.1.3.5, 3.1.3.91), encoded by CDB43024.1.
- GTP + Cytidine => GDP + CMP + H+ in the cytosol. GTP:cytidine 5'-phosphotransferase (EC 2.7.1.-, 2.7.1.48), encoded by CDB44582.1 or CDB43474.1.
- ATP + Cytidine => ADP + CMP + H+ in the cytosol. ATP:cytidine 5'-phosphotransferase (EC 2.7.1.-, 2.7.1.213, 2.7.1.48), encoded by CDB44582.1 or CDB43474.1.
- UTP + Cytidine => UDP + CMP + H+ in the cytosol. UTP:cytidine 5'-phosphotransferase (EC 2.7.1.48), encoded by CDB44582.1 or CDB43474.1.
- H2O + H+ + Cytidine => NH3 + Uridine in the cytosol. Cytidine aminohydrolase (EC 3.5.4.5), encoded by CDB44176.1.
- 2',3'-Cyclic UMP + H2O => 3'-UMP + H+ in the cytosol. 2',3'-Cyclic UMP 3'-nucleotidohydrolase (EC 3.1.4.16), encoded by CDB43542.1.
- H2O + CMP => ribose-5-phosphate + Cytosine in the cytosol. Cytidine-5'-monophosphate phosphoribohydrolase (EC 3.2.2.10), no gene assigned.
- ATP + UDP => ADP + UTP in the cytosol. ATP:UDP phosphotransferase (EC 2.7.4.6), no gene assigned.
- H2O + ATP + L-Glutamine + UTP => ADP + Phosphate + L-Glutamate + CTP + 2 H+ in the cytosol. UTP:L-glutamine amido-ligase (ADP-forming) (EC 6.3.4.2), encoded by CDB44437.1.
- ATP + NH3 + UTP => ADP + Phosphate + CTP + 2 H+ in the cytosol. UTP:ammonia ligase(ADP-forming) (EC 6.3.4.2), encoded by CDB44437.1.

Subsystem: Pyrimidine metabolism